Stanieria-Cyanosphaera (paromita98/RECONSTRUCTION-OF-GENOME-SCALE-METABOLIC-MODEL): jasmonic acid biosynthesis
Organism: Stanieria cyanosphaera
25 reactions and 1 gene.

- CoA + 3-Oxoadipyl-CoA -> Acetyl-CoA + Succinyl-CoA in the cytosol. Succinyl-CoA:acetyl-CoA C-acyltransferase (EC 2.3.1.9, 2.3.1.16), no gene assigned.
- Acetyl-CoA + Propionyl-CoA <-> CoA + 2-Methylacetoacetyl-CoA in the cytosol. acetyl-CoA:propanoyl-CoA 2-C-acetyltransferase (EC 2.3.1.9, 2.3.1.16), no gene assigned.
- Acetyl-CoA + Butyryl-CoA <-> CoA + 3-Oxohexanoyl-CoA in the cytosol. butanoyl-CoA:acetyl-CoA C-butanoyltransferase (EC 2.3.1.9, 2.3.1.16), no gene assigned.
- Acetyl-CoA + Octanoyl-CoA <-> CoA + 3-Oxodecanoyl-CoA in the cytosol. Octanoyl-CoA:acetyl-CoA C-acyltransferase (EC 2.3.1.9, 2.3.1.16), no gene assigned.
- Acetyl-CoA + Myristoyl-CoA <-> CoA + 3-Oxopalmitoyl-CoA in the cytosol. myristoyl-CoA:acetylCoA C-myristoyltransferase (EC 2.3.1.9, 2.3.1.16), no gene assigned.
- Acetyl-CoA + Decanoyl-CoA <-> CoA + 3-Oxododecanoyl-CoA in the cytosol. Decanoyl-CoA:acetyl-CoA C-acyltransferase (EC 2.3.1.9, 2.3.1.16), no gene assigned.
- Acetyl-CoA + Hexanoyl-CoA <-> CoA + 3-Oxooctanoyl-CoA in the cytosol. Hexanoyl-CoA:acetyl-CoA C-acyltransferase (EC 2.3.1.9, 2.3.1.16), no gene assigned.
- CoA + Benzoyl acetyl-CoA <-> H+ + Acetyl-CoA + Benzoyl-CoA in the cytosol. rxn03796 (EC 2.3.1.9, 2.3.1.16), no gene assigned.
- Acetyl-CoA + Acyl-CoA <-> CoA + 3-Oxoacyl-CoA in the cytosol. Acyl-CoA:acetyl-CoA C-acyltransferase (EC 2.3.1.9, 2.3.1.16), no gene assigned.
- Acetyl-CoA + Lauroyl-CoA <-> CoA + 3-Oxotetradecanoyl-CoA in the cytosol. Lauroyl-CoA:acetyl-CoA C-acyltransferase (EC 2.3.1.9, 2.3.1.16), no gene assigned.
- Acetyl-CoA + OPC6-CoA <-> CoA + 3-Oxo-OPC8-CoA in the cytosol. rxn07681 (EC 2.3.1.9, 2.3.1.16), no gene assigned.
- Acetyl-CoA + OPC4-CoA <-> CoA + 3-Oxo-OPC6-CoA in the cytosol. rxn07685 (EC 2.3.1.9, 2.3.1.16), no gene assigned.
- Acetyl-CoA + (+)-7-Isojasmonic acid CoA <-> CoA + 3-Oxo-OPC4-CoA in the cytosol. rxn07689 (EC 2.3.1.9, 2.3.1.16), no gene assigned.
- Acetyl-CoA + (4Z,7Z,10Z,13Z,16Z,19Z)-Docosahexaenoyl-CoA <-> CoA + (6Z,9Z,12Z,15Z,18Z,21Z)-3-Oxotetracosahexa-6,9,12,15,18,21-enoyl-CoA in the cytosol. rxn07727 (EC 2.3.1.9, 2.3.1.16), no gene assigned.
- Acetyl-CoA + (4Z,7Z,10Z,13Z,16Z)-Docosapentaenoyl-CoA <-> CoA + (6Z,9Z,12Z,15Z,18Z)-3-Oxotetracosapenta-6,9,12,15,18-enoyl-CoA in the cytosol. rxn07743 (EC 2.3.1.9, 2.3.1.16), no gene assigned.
- CoA + 7-Methyl-3-oxo-6-octenoyl-CoA <-> Acetyl-CoA + 5-Methylhex-4-enoyl-CoA in the cytosol. 7-methyl-3-oxo-6-octenoyl-CoA:acetyl-CoA C-acyltransferase (EC 2.3.1.9, 2.3.1.16), no gene assigned.
- CoA + 5-Methyl-3-oxo-4-hexenoyl-CoA <-> H+ + Acetyl-CoA + Dimethylacryloyl-CoA in the cytosol. 3-methylcrotonyl-CoA:acetyl-CoA C-acyltransferase (EC 2.3.1.9, 2.3.1.16), no gene assigned.
- NADP + OPC-8:0 <-> H+ + NADPH + 12-OPDA in the cytosol. 8-[(1R,2R)-3-oxo-2-{(Z)-pent-2-enyl}cyclopentyl]octanoate:NADP+ 4-oxidoreductase (EC 1.3.1.42), encoded by NC_019748_1_4531221_4532303.
- CoA + 3alpha,7alpha-Dihydroxy-5beta-24-oxocholestanoyl-CoA -> Propionyl-CoA + Chenodeoxyglycocholoyl-CoA in the cytosol. acetyl-CoA C-acyltransferase, putative / 3-ketoacyl-CoA thiolase, putative (EC 2.3.1.9, 2.3.1.16), no gene assigned.
- CoA + 3-Oxostearoyl-CoA -> H+ + Acetyl-CoA + Palmitoyl-CoA in the cytosol. 3-ketoacyl-CoA thiolase (EC 2.3.1.9, 2.3.1.16), no gene assigned.
- O2 + Palmitoyl-CoA -> H2O2 + (2E)-Hexadecenoyl-CoA in the cytosol. acyl-CoA oxidase (hexadecanoyl-CoA), peroxisomal (EC 1.3.3.6), no gene assigned.
- H+ + O2 + strcoa -> H2O2 + (2E)-Octadecenoyl-CoA in the cytosol. acyl-CoA oxidase (octadecanoyl-CoA), peroxisomal (EC 1.3.3.6), no gene assigned.
- O2 + Myristoyl-CoA -> H2O2 + (2E)-Tetradecenoyl-CoA in the cytosol. acyl-CoA oxidase (EC 1.3.3.6), no gene assigned.
- O2 + Lauroyl-CoA -> H2O2 + (2E)-Dodecenoyl-CoA in the cytosol. acyl-CoA oxidase (dodecanoyl-CoA), peroxisomal (EC 1.3.3.6), no gene assigned.
- O2 + Decanoyl-CoA -> H2O2 + (2E)-Decenoyl-CoA in the cytosol. acyl-CoA oxidase (decanoyl-CoA), peroxisomal (EC 1.3.3.6), no gene assigned.